Pathway: Metabolic pathways - Paraburkholderia sp. PGU19 (part 2 of 3)
KEGG pathway papg01100
Organism: Paraburkholderia sp. PGU19 (Prokaryotes > Bacteria > Betaproteobacteria > Burkholderiales)
The steps and any description are KEGG's general ones. This genome's genes are matched to them by orthology.
Only part of this genome's gene assignments is listed here.

## Further reactions
Butyryl-[acp] + Malonyl-[acyl-carrier protein] <=> 3-Oxohexanoyl-[acp]. Butyryl-[acp] + Malonyl-[acyl-carrier protein] <=> 3-Oxohexanoyl-[acp] + CO2 + Acyl-carrier protein (R04952, EC 2.3.1.179). Catalysed by 3-oxoacyl-[acyl-carrier-protein] synthase II: fabF_1, fabF_2.
trans-Hex-2-enoyl-[acp] <=> Hexanoyl-[acp]. Hexanoyl-[acp] + NAD+ <=> trans-Hex-2-enoyl-[acp] + NADH + H+ (R04955, EC 1.3.1.9). Catalysed by enoyl-[acyl-carrier protein] reductase I: fabI_1.
trans-Hex-2-enoyl-[acp] <=> Hexanoyl-[acp]. Hexanoyl-[acp] + NADP+ <=> trans-Hex-2-enoyl-[acp] + NADPH + H+ (R04956, EC 1.3.1.10). Catalysed by enoyl-[acyl-carrier protein] reductase I: fabI_1.
Hexanoyl-[acp] + Malonyl-[acyl-carrier protein] <=> 3-Oxooctanoyl-[acp]. Hexanoyl-[acp] + Malonyl-[acyl-carrier protein] <=> 3-Oxooctanoyl-[acp] + CO2 + Acyl-carrier protein (R04957, EC 2.3.1.179). Catalysed by 3-oxoacyl-[acyl-carrier-protein] synthase II: fabF_1, fabF_2.
trans-Oct-2-enoyl-[acp] <=> Octanoyl-[acp]. Octanoyl-[acp] + NAD+ <=> trans-Oct-2-enoyl-[acp] + NADH + H+ (R04958, EC 1.3.1.9). Catalysed by enoyl-[acyl-carrier protein] reductase I: fabI_1.
trans-Oct-2-enoyl-[acp] <=> Octanoyl-[acp]. Octanoyl-[acp] + NADP+ <=> trans-Oct-2-enoyl-[acp] + NADPH + H+ (R04959, EC 1.3.1.10). Catalysed by enoyl-[acyl-carrier protein] reductase I: fabI_1.
Octanoyl-[acp] + Malonyl-[acyl-carrier protein] <=> 3-Oxodecanoyl-[acp]. Octanoyl-[acp] + Malonyl-[acyl-carrier protein] <=> 3-Oxodecanoyl-[acp] + CO2 + Acyl-carrier protein (R04960, EC 2.3.1.179). Catalysed by 3-oxoacyl-[acyl-carrier-protein] synthase II: fabF_1, fabF_2.
trans-Dec-2-enoyl-[acp] <=> Decanoyl-[acp]. Decanoyl-[acp] + NAD+ <=> trans-Dec-2-enoyl-[acp] + NADH + H+ (R04961, EC 1.3.1.9). Catalysed by enoyl-[acyl-carrier protein] reductase I: fabI_1.
trans-Dec-2-enoyl-[acp] <=> Decanoyl-[acp]. Decanoyl-[acp] + NADP+ <=> trans-Dec-2-enoyl-[acp] + NADPH + H+ (R04962, EC 1.3.1.10). Catalysed by enoyl-[acyl-carrier protein] reductase I: fabI_1.
Decanoyl-[acp] + Malonyl-[acyl-carrier protein] <=> 3-Oxododecanoyl-[acp]. Decanoyl-[acp] + Malonyl-[acyl-carrier protein] <=> 3-Oxododecanoyl-[acp] + CO2 + Acyl-carrier protein (R04963, EC 2.3.1.179). Catalysed by 3-oxoacyl-[acyl-carrier-protein] synthase II: fabF_1, fabF_2.
trans-Dodec-2-enoyl-[acp] <=> Dodecanoyl-[acyl-carrier protein]. Dodecanoyl-[acyl-carrier protein] + NAD+ <=> trans-Dodec-2-enoyl-[acp] + NADH + H+ (R04724, EC 1.3.1.9). Catalysed by enoyl-[acyl-carrier protein] reductase I: fabI_1.
trans-Dodec-2-enoyl-[acp] <=> Dodecanoyl-[acyl-carrier protein]. Dodecanoyl-[acyl-carrier protein] + NADP+ <=> trans-Dodec-2-enoyl-[acp] + NADPH + H+ (R04725, EC 1.3.1.10). Catalysed by enoyl-[acyl-carrier protein] reductase I: fabI_1.
Dodecanoyl-[acyl-carrier protein] + Malonyl-[acyl-carrier protein] <=> 3-Oxotetradecanoyl-[acp]. Dodecanoyl-[acyl-carrier protein] + Malonyl-[acyl-carrier protein] <=> 3-Oxotetradecanoyl-[acp] + CO2 + Acyl-carrier protein (R04726, EC 2.3.1.179). Catalysed by 3-oxoacyl-[acyl-carrier-protein] synthase II: fabF_1, fabF_2.
trans-Tetradec-2-enoyl-[acp] <=> Tetradecanoyl-[acp]. Tetradecanoyl-[acp] + NAD+ <=> trans-Tetradec-2-enoyl-[acp] + NADH + H+ (R04966, EC 1.3.1.9). Catalysed by enoyl-[acyl-carrier protein] reductase I: fabI_1.
trans-Tetradec-2-enoyl-[acp] <=> Tetradecanoyl-[acp]. Tetradecanoyl-[acp] + NADP+ <=> trans-Tetradec-2-enoyl-[acp] + NADPH + H+ (R04967, EC 1.3.1.10). Catalysed by enoyl-[acyl-carrier protein] reductase I: fabI_1.
Tetradecanoyl-[acp] + Malonyl-[acyl-carrier protein] <=> 3-Oxohexadecanoyl-[acp]. Tetradecanoyl-[acp] + Malonyl-[acyl-carrier protein] <=> 3-Oxohexadecanoyl-[acp] + CO2 + Acyl-carrier protein (R04968, EC 2.3.1.179). Catalysed by 3-oxoacyl-[acyl-carrier-protein] synthase II: fabF_1, fabF_2.
trans-Hexadec-2-enoyl-[acp] <=> Hexadecanoyl-[acp]. Hexadecanoyl-[acp] + NAD+ <=> trans-Hexadec-2-enoyl-[acp] + NADH + H+ (R04969, EC 1.3.1.9). Catalysed by enoyl-[acyl-carrier protein] reductase I: fabI_1.
trans-Hexadec-2-enoyl-[acp] <=> Hexadecanoyl-[acp]. Hexadecanoyl-[acp] + NADP+ <=> trans-Hexadec-2-enoyl-[acp] + NADPH + H+ (R04970, EC 1.3.1.10). Catalysed by enoyl-[acyl-carrier protein] reductase I: fabI_1.
Palmitoyl-CoA <=> trans-Hexadec-2-enoyl-CoA. Palmitoyl-CoA + FAD <=> trans-Hexadec-2-enoyl-CoA + FADH2 (R01279, EC 1.3.8.7). Catalysed by acyl-CoA dehydrogenase: PPGU19_022540.
Tetradecanoyl-CoA <=> trans-Tetradec-2-enoyl-CoA. Tetradecanoyl-CoA + FAD <=> trans-Tetradec-2-enoyl-CoA + FADH2 (R03990, EC 1.3.8.7). Catalysed by acyl-CoA dehydrogenase: PPGU19_022540.
Lauroyl-CoA <=> 2-trans-Dodecenoyl-CoA. Lauroyl-CoA + FAD <=> 2-trans-Dodecenoyl-CoA + FADH2 (R03857, EC 1.3.8.7). Catalysed by acyl-CoA dehydrogenase: PPGU19_022540.
Decanoyl-CoA <=> trans-Dec-2-enoyl-CoA. Decanoyl-CoA + FAD <=> trans-Dec-2-enoyl-CoA + FADH2 (R04754, EC 1.3.8.7). Catalysed by acyl-CoA dehydrogenase: PPGU19_022540.
Octanoyl-CoA <=> trans-Oct-2-enoyl-CoA. Octanoyl-CoA + FAD <=> trans-Oct-2-enoyl-CoA + FADH2 (R03777, EC 1.3.8.7). Catalysed by acyl-CoA dehydrogenase: PPGU19_022540.
Hexanoyl-CoA <=> trans-Hex-2-enoyl-CoA. Hexanoyl-CoA + FAD <=> trans-Hex-2-enoyl-CoA + FADH2 (R04751, EC 1.3.8.7). Catalysed by acyl-CoA dehydrogenase: PPGU19_022540.
Butanoyl-CoA <=> Crotonoyl-CoA. Butanoyl-CoA + FAD <=> FADH2 + Crotonoyl-CoA (R01175, EC 1.3.8.7). Catalysed by acyl-CoA dehydrogenase: PPGU19_022540.
Acetyl-CoA <=> Malonyl-CoA. ATP + Acetyl-CoA + HCO3- <=> ADP + Orthophosphate + Malonyl-CoA (R00742, EC 6.4.1.2). Catalysed by acetyl-CoA carboxylase, biotin carboxylase subunit: accC (PPGU19_030010); acetyl-CoA carboxylase carboxyl transferase subunit beta: accD (PPGU19_056210).
4-Hydroxy-2-oxopentanoate <=> Pyruvate + Acetaldehyde. Acetaldehyde + Pyruvate <=> 4-Hydroxy-2-oxopentanoate (R00750, EC 4.1.3.39). Catalysed by 4-hydroxy 2-oxovalerate aldolase: mhpE (PPGU19_096650).
Acetaldehyde <=> Acetyl-CoA. Acetaldehyde + CoA + NAD+ <=> Acetyl-CoA + NADH + H+ (R00228, EC 1.2.1.10). Catalysed by acetaldehyde dehydrogenase: mhpF (PPGU19_096640).
Phosphoenolpyruvate <=> Oxaloacetate. Orthophosphate + Oxaloacetate <=> H2O + Phosphoenolpyruvate + CO2 (R00345, EC 4.1.1.31). Catalysed by phosphoenolpyruvate carboxylase: ppc (PPGU19_024280).
Succinate <=> Succinyl-CoA. ATP + Succinate + CoA <=> ADP + Orthophosphate + Succinyl-CoA (R00405, EC 6.2.1.5). Catalysed by succinyl-CoA synthetase beta subunit: sucC_1 (PPGU19_005690).
2-Oxoglutarate <=> L-Glutamate. L-Glutamate + NADP+ + H2O <=> 2-Oxoglutarate + Ammonia + NADPH + H+ (R00248, EC 1.4.1.13). Catalysed by glutamate synthase (NADPH) large chain: gltB (PPGU19_031680).
D-Ribose 5-phosphate <=> D-Ribulose 5-phosphate (R01056, EC 5.3.1.6). Catalysed by ribose 5-phosphate isomerase A: rpiA (PPGU19_020030).
Cobalt-sirohydrochlorin <=> Cobalt-factor III. Cobalt-sirohydrochlorin + S-Adenosyl-L-methionine <=> Cobalt-factor III + S-Adenosyl-L-homocysteine (R05808, EC 2.1.1.151). Catalysed by precorrin-2/cobalt-factor-2 C20-methyltransferase: cobI (PPGU19_040340).
Cobalt-factor III <=> Cobalt-precorrin 4. S-Adenosyl-L-methionine + Cobalt-factor III + Reduced acceptor <=> S-Adenosyl-L-homocysteine + Cobalt-precorrin 4 + Acceptor (R11580, EC 2.1.1.272). Catalysed by cobalt-precorrin 5A hydrolase / cobalt-factor III methyltransferase / precorrin-3B C17-methyltransferase: cbiG/cobJ (PPGU19_040330).
Cobalt-precorrin 4 <=> Cobalt-precorrin 5A. Cobalt-precorrin 4 + S-Adenosyl-L-methionine <=> Cobalt-precorrin 5A + S-Adenosyl-L-homocysteine (R05810, EC 2.1.1.271). Catalysed by precorrin-4/cobalt-precorrin-4 C11-methyltransferase: cobM (PPGU19_040400).
Cobalt-precorrin 5A <=> Cobalt-precorrin 5B. Cobalt-precorrin 5A + H2O <=> Cobalt-precorrin 5B + Acetaldehyde (R07772, EC 3.7.1.12). Catalysed by cobalt-precorrin 5A hydrolase / cobalt-factor III methyltransferase / precorrin-3B C17-methyltransferase: cbiG/cobJ.
Cobalt-precorrin 5B <=> Cobalt-precorrin 6. Cobalt-precorrin 5B + S-Adenosyl-L-methionine <=> Cobalt-precorrin 6 + S-Adenosyl-L-homocysteine (R07773, EC 2.1.1.195). Catalysed by cobalt-precorrin-5B (C1)-methyltransferase: cbiD (PPGU19_040380).
5-Phospho-alpha-D-ribose 1-diphosphate + L-Glutamine <=> 5-Phosphoribosylamine. 5-Phosphoribosylamine + Diphosphate + L-Glutamate <=> L-Glutamine + 5-Phospho-alpha-D-ribose 1-diphosphate + H2O (R01072, EC 2.4.2.14). Catalysed by amidophosphoribosyltransferase: purF (PPGU19_056250).
5'-Phosphoribosylglycinamide <=> 5'-Phosphoribosyl-N-formylglycinamide. 10-Formyltetrahydrofolate + 5'-Phosphoribosylglycinamide <=> Tetrahydrofolate + 5'-Phosphoribosyl-N-formylglycinamide (R04325, EC 2.1.2.2). Catalysed by phosphoribosylglycinamide formyltransferase 1: purN (PPGU19_007110).
2-(Formamido)-N1-(5'-phosphoribosyl)acetamidine <=> Aminoimidazole ribotide. ATP + 2-(Formamido)-N1-(5'-phosphoribosyl)acetamidine <=> ADP + Orthophosphate + Aminoimidazole ribotide (R04208, EC 6.3.3.1). Catalysed by phosphoribosylformylglycinamidine cyclo-ligase: purM (PPGU19_028590).
1-(5'-Phosphoribosyl)-5-amino-4-imidazolecarboxamide <=> 1-(5'-Phosphoribosyl)-5-formamido-4-imidazolecarboxamide. 10-Formyltetrahydrofolate + 1-(5'-Phosphoribosyl)-5-amino-4-imidazolecarboxamide <=> Tetrahydrofolate + 1-(5'-Phosphoribosyl)-5-formamido-4-imidazolecarboxamide (R04560, EC 2.1.2.3). Catalysed by phosphoribosylaminoimidazolecarboxamide formyltransferase / IMP cyclohydrolase: purH (PPGU19_029270).
1-(5'-Phosphoribosyl)-5-formamido-4-imidazolecarboxamide <=> IMP. IMP + H2O <=> 1-(5'-Phosphoribosyl)-5-formamido-4-imidazolecarboxamide (R01127, EC 3.5.4.10). Catalysed by phosphoribosylaminoimidazolecarboxamide formyltransferase / IMP cyclohydrolase: purH.
trans-Anhydromevalonate 5-phosphate <=> Isopentenyl phosphate. trans-Anhydromevalonate 5-phosphate <=> Isopentenyl phosphate + CO2 (R12895, EC 4.1.1.126). Catalysed by flavin prenyltransferase: ubiX_1 (PPGU19_030990).
Pyruvate <=> (S)-2-Acetolactate. (S)-2-Acetolactate + CO2 <=> 2 Pyruvate (R00226, EC 2.2.1.6). Catalysed by acetolactate synthase I/III small subunit: ilvH (PPGU19_022900).
2-Oxobutanoate <=> (S)-2-Aceto-2-hydroxybutanoate. Pyruvate + 2-Oxobutanoate <=> (S)-2-Aceto-2-hydroxybutanoate + CO2 (R08648, EC 2.2.1.6). Catalysed by acetolactate synthase I/III small subunit: ilvH.
Glutaryl-CoA <=> Crotonoyl-CoA. Glutaryl-CoA + Electron-transferring flavoprotein <=> Crotonoyl-CoA + Reduced electron-transferring flavoprotein + CO2 (R02488, EC 1.3.8.6). Catalysed by glutaryl-CoA dehydrogenase: gcdH_1 (PPGU19_027890), gcdH_2 (PPGU19_062860).
L-2-Aminoadipate <=> 2-Oxoadipate. L-2-Aminoadipate + 2-Oxoglutarate <=> 2-Oxoadipate + L-Glutamate (R01939, EC 2.6.1.39). Catalysed by 2-aminoadipate transaminase: PPGU19_023710.
Precorrin 2 <=> Precorrin 3A. S-Adenosyl-L-methionine + Precorrin 2 <=> S-Adenosyl-L-homocysteine + Precorrin 3A + H+ (R03948, EC 2.1.1.130). Catalysed by precorrin-2/cobalt-factor-2 C20-methyltransferase: cobI.
Precorrin 3B <=> Precorrin 4. S-Adenosyl-L-methionine + Precorrin 3B <=> S-Adenosyl-L-homocysteine + Precorrin 4 (R05180, EC 2.1.1.131). Catalysed by cobalt-precorrin 5A hydrolase / cobalt-factor III methyltransferase / precorrin-3B C17-methyltransferase: cbiG/cobJ.
Precorrin 4 <=> Precorrin 5. S-Adenosyl-L-methionine + Precorrin 4 <=> S-Adenosyl-L-homocysteine + Precorrin 5 (R05181, EC 2.1.1.133). Catalysed by precorrin-4/cobalt-precorrin-4 C11-methyltransferase: cobM.
1-(5-Phospho-D-ribosyl)-ATP <=> Phosphoribosyl-AMP. 1-(5-Phospho-D-ribosyl)-ATP + H2O <=> Phosphoribosyl-AMP + Diphosphate (R04035, EC 3.6.1.31). Catalysed by phosphoribosyl-ATP pyrophosphohydrolase: hisE (PPGU19_031280).
3-(Imidazol-4-yl)-2-oxopropyl phosphate <=> L-Histidinol phosphate. L-Histidinol phosphate + 2-Oxoglutarate <=> 3-(Imidazol-4-yl)-2-oxopropyl phosphate + L-Glutamate (R03243, EC 2.6.1.9). Catalysed by histidinol-phosphate aminotransferase: hisC1 (PPGU19_003260), hisC2_1 (PPGU19_008950), hisC2_2 (PPGU19_031350).
L-Histidinol <=> L-Histidinal. L-Histidinol + NAD+ <=> L-Histidinal + NADH + H+ (R03012, EC 1.1.1.23). Catalysed by histidinol dehydrogenase: hisD (PPGU19_031360).
L-Histidinal <=> L-Histidine. L-Histidinal + H2O + NAD+ <=> L-Histidine + NADH + H+ (R01163, EC 1.1.1.23). Catalysed by histidinol dehydrogenase: hisD.
L-Serine <=> Hydroxypyruvate. L-Serine + Glyoxylate <=> Hydroxypyruvate + Glycine (R00588, EC 2.6.1.45). Catalysed by alanine-glyoxylate transaminase / serine-glyoxylate transaminase / serine-pyruvate transaminase: PPGU19_052810.
Hydroxypyruvate <=> D-Glycerate. D-Glycerate + NAD+ <=> Hydroxypyruvate + NADH + H+ (R01388, EC 1.1.1.81). Catalysed by glyoxylate/hydroxypyruvate/2-ketogluconate reductase: tkrA_1 (PPGU19_016060).
beta-D-Glucose 6-phosphate <=> D-Glucono-1,5-lactone 6-phosphate. beta-D-Glucose 6-phosphate + NAD+ <=> D-Glucono-1,5-lactone 6-phosphate + NADH + H+ (R10907, EC 1.1.1.363). Catalysed by glucose-6-phosphate 1-dehydrogenase: zwf_1.
Glyoxylate + L-Glutamate <=> 2-Oxoglutarate + Glycine. Glycine + 2-Oxoglutarate <=> Glyoxylate + L-Glutamate (R00372, EC 2.6.1.44, 2.6.1.-). Catalysed by alanine-glyoxylate transaminase / serine-glyoxylate transaminase / serine-pyruvate transaminase: PPGU19_052810; 2-aminoadipate transaminase: PPGU19_023710.
Glyoxylate <=> Glycine. L-Alanine + Glyoxylate <=> Pyruvate + Glycine (R00369, EC 2.6.1.44, 2.6.1.-). Catalysed by alanine-glyoxylate transaminase / serine-glyoxylate transaminase / serine-pyruvate transaminase: PPGU19_052810; 2-aminoadipate transaminase: PPGU19_023710.
Hydroxypyruvate <=> D-Glycerate. D-Glycerate + NADP+ <=> Hydroxypyruvate + NADPH + H+ (R01392, EC 1.1.1.79, 1.1.1.81). Catalysed by glyoxylate/hydroxypyruvate/2-ketogluconate reductase: tkrA_1.
Glycine <=> Ammonia. Glycine + Tetrahydrofolate + NAD+ <=> 5,10-Methylenetetrahydrofolate + Ammonia + CO2 + NADH + H+ (R01221, EC 1.4.1.27). Catalysed by glycine cleavage system T protein (aminomethyltransferase): gcvT (PPGU19_034060).
D-Ribulose 5-phosphate <=> L-3,4-Dihydroxybutan-2-one 4-phosphate. D-Ribulose 5-phosphate <=> L-3,4-Dihydroxybutan-2-one 4-phosphate + Formate (R07281, EC 4.1.99.12). Catalysed by 3,4-dihydroxy 2-butanone 4-phosphate synthase / GTP cyclohydrolase II: ribBA.
6,7-Dimethyl-8-(D-ribityl)lumazine <=> Riboflavin. 2 6,7-Dimethyl-8-(D-ribityl)lumazine <=> Riboflavin + 5-Amino-6-(1-D-ribitylamino)uracil (R00066, EC 2.5.1.9). Catalysed by riboflavin synthase: ribE (PPGU19_007580).
Thiamin monophosphate <=> Thiamin diphosphate. ATP + Thiamin monophosphate <=> ADP + Thiamin diphosphate (R00617, EC 2.7.4.16). Catalysed by thiamine-monophosphate kinase: thiL (PPGU19_029770).
4-Hydroxy-3-polyprenylbenzoate <=> 2-Polyprenylphenol. 2-Polyprenylphenol + CO2 <=> 4-Hydroxy-3-polyprenylbenzoate (R04985, EC 4.1.1.98). Catalysed by flavin prenyltransferase: ubiX_1.
2-Polyprenyl-6-hydroxyphenol <=> 2-Polyprenyl-6-methoxyphenol. 2-Polyprenyl-6-hydroxyphenol + S-Adenosyl-L-methionine <=> 2-Polyprenyl-6-methoxyphenol + S-Adenosyl-L-homocysteine (R08769, EC 2.1.1.222). Catalysed by 2-polyprenyl-6-hydroxyphenyl methylase / 3-demethylubiquinone-9 3-methyltransferase: ubiG (PPGU19_008890).
3-Demethylubiquinol <=> Ubiquinol. S-Adenosyl-L-methionine + 3-Demethylubiquinol <=> S-Adenosyl-L-homocysteine + Ubiquinol (R12657, EC 2.1.1.64). Catalysed by 2-polyprenyl-6-hydroxyphenyl methylase / 3-demethylubiquinone-9 3-methyltransferase: ubiG.
UDP-glucose <=> UDP-glucuronate. UDP-glucose + H2O + 2 NAD+ <=> UDP-glucuronate + 2 NADH + 2 H+ (R00286, EC 1.1.1.22). Catalysed by UDPglucose 6-dehydrogenase: udg_1 (PPGU19_009030), udg2 (PPGU19_017740), udg_2 (PPGU19_039690).
D-Xylulose <=> D-Xylulose 5-phosphate. ATP + D-Xylulose <=> ADP + D-Xylulose 5-phosphate (R01639, EC 2.7.1.17). Catalysed by xylulokinase: PPGU19_006100, PPGU19_016740.
L-Homoserine <=> O-Phospho-L-homoserine. ATP + L-Homoserine <=> ADP + O-Phospho-L-homoserine (R01771, EC 2.7.1.39). Catalysed by homoserine kinase type II: thrB (PPGU19_056590).
L-Cystathionine <=> L-Homocysteine. L-Cystathionine + H2O <=> L-Homocysteine + Ammonia + Pyruvate (R01286, EC 4.4.1.13). Catalysed by cysteine-S-conjugate beta-lyase: metC_1 (PPGU19_018650), metC_2 (PPGU19_049070).
trans-2,3-Dihydroxycinnamate <=> 2-Hydroxy-6-ketononatrienedioate. trans-2,3-Dihydroxycinnamate + Oxygen <=> 2-Hydroxy-6-ketononatrienedioate (R06788, EC 1.13.11.16). Catalysed by 2,3-dihydroxyphenylpropionate 1,2-dioxygenase: mhpB (PPGU19_096620).
Phenylacetic acid <=> Phenylacetyl-CoA. ATP + Phenylacetic acid + CoA <=> AMP + Diphosphate + Phenylacetyl-CoA (R02539, EC 6.2.1.30). Catalysed by phenylacetate-CoA ligase: paaA_1 (PPGU19_030660).
Phenylacetyl-CoA <=> 2-(1,2-Epoxy-1,2-dihydrophenyl)acetyl-CoA. Phenylacetyl-CoA + Oxygen + NADPH + H+ <=> 2-(1,2-Epoxy-1,2-dihydrophenyl)acetyl-CoA + H2O + NADP+ (R09838, EC 1.14.13.149). Catalysed by ring-1,2-phenylacetyl-CoA epoxidase subunit PaaD: paaD (PPGU19_032380).
Deamino-NAD+ <=> NAD+. ATP + Deamino-NAD+ + L-Glutamine + H2O <=> AMP + Diphosphate + NAD+ + L-Glutamate (R00257, EC 6.3.5.1). Catalysed by NAD+ synthase (glutamine-hydrolysing): nadE_1 (PPGU19_024160).
3-Methylbutanoyl-CoA <=> 3-Methylcrotonyl-CoA. 3-Methylbutanoyl-CoA + FAD <=> 3-Methylcrotonyl-CoA + FADH2 (R04095, EC 1.3.8.7). Catalysed by acyl-CoA dehydrogenase: PPGU19_022540.
1-Deoxy-D-xylulose 5-phosphate <=> 2-C-Methyl-D-erythritol 4-phosphate. 2-C-Methyl-D-erythritol 4-phosphate + NADP+ <=> 1-Deoxy-D-xylulose 5-phosphate + NADPH + H+ (R05688, EC 1.1.1.267). Catalysed by 1-deoxy-D-xylulose-5-phosphate reductoisomerase: dxr (PPGU19_014630).
2-C-Methyl-D-erythritol 2,4-cyclodiphosphate <=> 1-Hydroxy-2-methyl-2-butenyl 4-diphosphate. 2-C-Methyl-D-erythritol 2,4-cyclodiphosphate + 2 Reduced ferredoxin <=> 1-Hydroxy-2-methyl-2-butenyl 4-diphosphate + H2O + 2 Oxidized ferredoxin (R08689, EC 1.17.7.1). Catalysed by (E)-4-hydroxy-3-methylbut-2-enyl-diphosphate synthase: ispG (PPGU19_013660).
2-C-Methyl-D-erythritol 2,4-cyclodiphosphate <=> 1-Hydroxy-2-methyl-2-butenyl 4-diphosphate. 1-Hydroxy-2-methyl-2-butenyl 4-diphosphate + H2O + Oxidized flavodoxin <=> 2-C-Methyl-D-erythritol 2,4-cyclodiphosphate + Reduced flavodoxin (R10859, EC 1.17.7.3). Catalysed by (E)-4-hydroxy-3-methylbut-2-enyl-diphosphate synthase: ispG.
Formylmethanofuran <=> 5-Formyl-5,6,7,8-tetrahydromethanopterin. Formylmethanofuran + 5,6,7,8-Tetrahydromethanopterin <=> Methanofuran + 5-Formyl-5,6,7,8-tetrahydromethanopterin (R03390, EC 2.3.1.101). Catalysed by formylmethanofuran--tetrahydromethanopterin N-formyltransferase: ffsA_1 (PPGU19_065110), ffsA_2 (PPGU19_083630).
N-Acetyl-L-citrulline <=> L-Citrulline. N-Acetyl-L-citrulline + H2O <=> Acetate + L-Citrulline (R09107, EC 3.5.1.16). Catalysed by acetylornithine deacetylase: argE, PPGU19_078100.
Pantetheine 4'-phosphate <=> Dephospho-CoA. ATP + Pantetheine 4'-phosphate <=> Diphosphate + Dephospho-CoA (R03035, EC 2.7.7.3). Catalysed by pantetheine-phosphate adenylyltransferase: coaD (PPGU19_003240).
Phosphoenolpyruvate + D-Erythrose 4-phosphate <=> 2-Dehydro-3-deoxy-D-arabino-heptonate 7-phosphate. Phosphoenolpyruvate + D-Erythrose 4-phosphate + H2O <=> 2-Dehydro-3-deoxy-D-arabino-heptonate 7-phosphate + Orthophosphate (R01826, EC 2.5.1.54). Catalysed by 3-deoxy-7-phosphoheptulonate synthase: aroG (PPGU19_028810).
2-Dehydro-3-deoxy-D-arabino-heptonate 7-phosphate <=> 3-Dehydroquinate. 2-Dehydro-3-deoxy-D-arabino-heptonate 7-phosphate <=> 3-Dehydroquinate + Orthophosphate (R03083, EC 4.2.3.4). Catalysed by 3-dehydroquinate synthase: aroB (PPGU19_031730).
3-Dehydroquinate <=> 3-Dehydroshikimate. 3-Dehydroquinate <=> 3-Dehydroshikimate + H2O (R03084, EC 4.2.1.10). Catalysed by 3-dehydroquinate dehydratase II: aroQ_1 (PPGU19_029990).
L-Gulonate <=> L-Gulono-1,4-lactone. L-Gulono-1,4-lactone + H2O <=> L-Gulonate (R02933, EC 3.1.1.17). Catalysed by gluconolactonase: PPGU19_051270.
10-Formyltetrahydrofolate <=> 5,10-Methenyltetrahydrofolate. 5,10-Methenyltetrahydrofolate + H2O <=> 10-Formyltetrahydrofolate + H+ (R01655, EC 3.5.4.9). Catalysed by methylenetetrahydrofolate dehydrogenase (NADP+) / methenyltetrahydrofolate cyclohydrolase: folD (PPGU19_013090).
5,10-Methenyltetrahydrofolate <=> 5,10-Methylenetetrahydrofolate. 5,10-Methylenetetrahydrofolate + NADP+ <=> 5,10-Methenyltetrahydrofolate + NADPH (R01220, EC 1.5.1.5). Catalysed by methylenetetrahydrofolate dehydrogenase (NADP+) / methenyltetrahydrofolate cyclohydrolase: folD.
2-Oxo-3-hydroxy-4-phosphobutanoate <=> O-Phospho-4-hydroxy-L-threonine. O-Phospho-4-hydroxy-L-threonine + 2-Oxoglutarate <=> 2-Oxo-3-hydroxy-4-phosphobutanoate + L-Glutamate (R05085, EC 2.6.1.52). Catalysed by phosphoserine aminotransferase: serC-1 (PPGU19_008930).
O-Phospho-4-hydroxy-L-threonine <=> 2-Amino-3-oxo-4-phosphonooxybutyrate. O-Phospho-4-hydroxy-L-threonine + NAD+ <=> 2-Amino-3-oxo-4-phosphonooxybutyrate + NADH + H+ (R05681, EC 1.1.1.262). Catalysed by 4-hydroxythreonine-4-phosphate dehydrogenase: pdxA_1 (PPGU19_004150), pdxA2 (PPGU19_017450).
2-Amino-3-oxo-4-phosphonooxybutyrate <=> 3-Amino-2-oxopropyl phosphate. 2-Amino-3-oxo-4-phosphonooxybutyrate <=> 3-Amino-2-oxopropyl phosphate + CO2 (R07406, EC 1.1.1.262). Catalysed by 4-hydroxythreonine-4-phosphate dehydrogenase: pdxA_1, pdxA2.
D-Galactonate <=> 2-Dehydro-3-deoxy-D-galactonate. D-Galactonate <=> 2-Dehydro-3-deoxy-D-galactonate + H2O (R03033, EC 4.2.1.6). Catalysed by galactonate dehydratase: dgoA (PPGU19_004520).
Phosphoenolpyruvate <=> 3-Phosphonopyruvate (R00661, EC 5.4.2.9). Catalysed by phosphoenolpyruvate phosphomutase: pepM (PPGU19_058730).
IMP <=> Inosine. IMP + H2O <=> Inosine + Orthophosphate (R01126, EC 3.1.3.5). Catalysed by 5'/3'-nucleotidase: surE_1.
AMP <=> Adenosine. AMP + H2O <=> Adenosine + Orthophosphate (R00183, EC 3.1.3.5). Catalysed by 5'/3'-nucleotidase: surE_1.
L-Glutamine <=> Carbamoyl phosphate. 2 ATP + L-Glutamine + HCO3- + H2O <=> 2 ADP + Orthophosphate + L-Glutamate + Carbamoyl phosphate (R00575, EC 6.3.5.5). Catalysed by carbamoyl-phosphate synthase large subunit: carB (PPGU19_010330); carbamoyl-phosphate synthase small subunit: carA (PPGU19_010320).
Carbamoyl phosphate <=> N-Carbamoyl-L-aspartate. Carbamoyl phosphate + L-Aspartate <=> Orthophosphate + N-Carbamoyl-L-aspartate (R01397, EC 2.1.3.2). Catalysed by aspartate carbamoyltransferase catalytic subunit: pyrB_1 (PPGU19_026480).
N-Carbamoyl-L-aspartate <=> (S)-Dihydroorotate. (S)-Dihydroorotate + H2O <=> N-Carbamoyl-L-aspartate (R01993, EC 3.5.2.3). Catalysed by dihydroorotase: pyrX (PPGU19_026470), pyrC (PPGU19_029410).
Orotate + 5-Phospho-alpha-D-ribose 1-diphosphate <=> Orotidine 5'-phosphate. Orotidine 5'-phosphate + Diphosphate <=> Orotate + 5-Phospho-alpha-D-ribose 1-diphosphate (R01870, EC 2.4.2.10). Catalysed by orotate phosphoribosyltransferase: pyrE (PPGU19_032500).
Orotidine 5'-phosphate <=> UMP. Orotidine 5'-phosphate <=> UMP + CO2 (R00965, EC 4.1.1.23). Catalysed by orotidine-5'-phosphate decarboxylase: pyrF (PPGU19_029810).
Urocanate <=> 4-Imidazolone-5-propanoate. 4-Imidazolone-5-propanoate <=> Urocanate + H2O (R02914, EC 4.2.1.49). Catalysed by urocanate hydratase: hutU_1 (PPGU19_021470), hutU_2 (PPGU19_070660).
4-Imidazolone-5-propanoate <=> N-Formimino-L-glutamate. 4-Imidazolone-5-propanoate + H2O <=> N-Formimino-L-glutamate (R02288, EC 3.5.2.7). Catalysed by imidazolonepropionase: hutI (PPGU19_021450).
Isocitrate <=> Glyoxylate. Isocitrate <=> Succinate + Glyoxylate (R00479, EC 4.1.3.1). Catalysed by isocitrate/methylisocitrate lyase: aceA.
8-Amino-7-oxononanoate <=> 7,8-Diaminononanoate. S-Adenosyl-L-methionine + 8-Amino-7-oxononanoate <=> S-Adenosyl-4-methylthio-2-oxobutanoate + 7,8-Diaminononanoate (R03231, EC 2.6.1.62). Catalysed by adenosylmethionine---8-amino-7-oxononanoate aminotransferase: bioA (PPGU19_001910).
Allantoate <=> Urea. Allantoate + H2O <=> (S)-Ureidoglycolate + Urea (R02422, EC 3.5.3.4). Catalysed by allantoicase: alc1 (PPGU19_015550), alc2 (PPGU19_029670).
Maleic acid <=> Fumarate (R01087, EC 5.2.1.1). Catalysed by maleate isomerase: PPGU19_097760.
D-Glucose 1-phosphate <=> ADP-glucose. ATP + D-Glucose 1-phosphate <=> Diphosphate + ADP-glucose (R00948, EC 2.7.7.27). Catalysed by glucose-1-phosphate adenylyltransferase: glgC-2 (PPGU19_021200).
ADP-glucose <=> Amylose. ADP-glucose + Amylose <=> ADP + Amylose (R02421, EC 2.4.1.21). Catalysed by starch synthase: glgA_1 (PPGU19_021210).
dUTP <=> dUMP. dUTP + H2O <=> dUMP + Diphosphate (R02100, EC 3.6.1.23). Catalysed by dUTP diphosphatase: dut (PPGU19_007050).
dTMP <=> dTDP. ATP + dTMP <=> ADP + dTDP (R02094, EC 2.7.4.9). Catalysed by dTMP kinase: tmk (PPGU19_017900).
Chorismate <=> Anthranilate. Chorismate + Ammonia <=> Anthranilate + Pyruvate + H2O (R00985, EC 4.1.3.27). Catalysed by anthranilate synthase component I: trpE (PPGU19_030720); anthranilate synthase component II: trpG (PPGU19_030730).
Chorismate <=> Anthranilate. Chorismate + L-Glutamine <=> Anthranilate + Pyruvate + L-Glutamate (R00986, EC 4.1.3.27). Catalysed by anthranilate synthase component I: trpE; anthranilate synthase component II: trpG.
Sedoheptulose 7-phosphate <=> D-glycero-beta-D-manno-Heptose 7-phosphate (R05645, EC 5.3.1.28). Catalysed by D-sedoheptulose 7-phosphate isomerase: gmhA_1, gmhA_2.
L-Tyrosine <=> 3-(4-Hydroxyphenyl)pyruvate. L-Tyrosine + 2-Oxoglutarate <=> 3-(4-Hydroxyphenyl)pyruvate + L-Glutamate (R00734, EC 2.6.1.9). Catalysed by histidinol-phosphate aminotransferase: hisC1, hisC2_1, hisC2_2.
Iminoaspartate <=> Quinolinate. Quinolinate + 2 H2O + Orthophosphate <=> Iminoaspartate + Glycerone phosphate (R04292, EC 2.5.1.72). Catalysed by quinolinate synthase: nadA (PPGU19_007150).
L-Aspartate <=> beta-Alanine. L-Aspartate <=> beta-Alanine + CO2 (R00489, EC 4.1.1.11). Catalysed by aspartate 1-decarboxylase: panD (PPGU19_024500).
(R)-Pantoate + beta-Alanine <=> Pantothenate. ATP + (R)-Pantoate + beta-Alanine <=> AMP + Diphosphate + Pantothenate (R02473, EC 6.3.2.1). Catalysed by pantoate--beta-alanine ligase: panC_1 (PPGU19_024490), panC_2 (PPGU19_087510).
3-Oxopropanoate <=> Acetyl-CoA. 3-Oxopropanoate + CoA + NAD+ <=> Acetyl-CoA + CO2 + NADH + H+ (R00705, EC 1.2.1.18, 1.2.1.27). Catalysed by malonate-semialdehyde dehydrogenase (acetylating) / methylmalonate-semialdehyde dehydrogenase: mmsA-1_1 (PPGU19_034460), mmsA_1 (PPGU19_046070).
3-Oxopropanoate <=> Acetyl-CoA. 3-Oxopropanoate + CoA + NADP+ <=> Acetyl-CoA + CO2 + NADPH + H+ (R00706, EC 1.2.1.18). Catalysed by malonate-semialdehyde dehydrogenase (acetylating) / methylmalonate-semialdehyde dehydrogenase: mmsA-1_1, mmsA_1.
Reduced FMN <=> FMN. Reduced FMN + NAD+ <=> FMN + NADH + H+ (R05705, EC 1.5.1.36). Catalysed by flavin reductase (NADH): hpaC_1 (PPGU19_016530), hpaC_2 (PPGU19_068700).
Acetyl-CoA + Malonyl-[acyl-carrier protein] <=> Acetoacetyl-[acp]. Acetyl-CoA + Malonyl-[acyl-carrier protein] <=> Acetoacetyl-[acp] + CoA + CO2 (R10707, EC 2.3.1.180). Catalysed by 3-oxoacyl-[acyl-carrier-protein] synthase III: fabH (PPGU19_009880).
Acetoacetate <=> (R)-3-Hydroxybutanoate. (R)-3-Hydroxybutanoate + NAD+ <=> Acetoacetate + NADH + H+ (R01361, EC 1.1.1.30). Catalysed by 3-hydroxybutyrate dehydrogenase: bdhA-1 (PPGU19_022270).
dTDP-glucose <=> dTDP-4-oxo-6-deoxy-D-glucose. dTDP-glucose <=> dTDP-4-oxo-6-deoxy-D-glucose + H2O (R06513, EC 4.2.1.46). Catalysed by dTDP-glucose 4,6-dehydratase: rfbB (PPGU19_026430).
IMP <=> N6-(1,2-Dicarboxyethyl)-AMP. GTP + IMP + L-Aspartate <=> GDP + Orthophosphate + N6-(1,2-Dicarboxyethyl)-AMP (R01135, EC 6.3.4.4). Catalysed by adenylosuccinate synthase: purA (PPGU19_013780).
UTP <=> CTP. ATP + UTP + Ammonia <=> ADP + Orthophosphate + CTP (R00571, EC 6.3.4.2). Catalysed by CTP synthase: pyrG (PPGU19_013450).
UTP <=> CTP. ATP + UTP + L-Glutamine + H2O <=> ADP + Orthophosphate + CTP + L-Glutamate (R00573, EC 6.3.4.2). Catalysed by CTP synthase: pyrG.
1D-myo-Inositol 3-phosphate <=> myo-Inositol. 1D-myo-Inositol 3-phosphate + H2O <=> myo-Inositol + Orthophosphate (R01187, EC 3.1.3.25). Catalysed by myo-inositol-1(or 4)-monophosphatase: suhB (PPGU19_013920).
3-Deoxy-D-manno-octulosonate <=> CMP-3-deoxy-D-manno-octulosonate. CTP + 3-Deoxy-D-manno-octulosonate <=> Diphosphate + CMP-3-deoxy-D-manno-octulosonate (R03351, EC 2.7.7.38). Catalysed by 3-deoxy-manno-octulosonate cytidylyltransferase (CMP-KDO synthetase): kdsB (PPGU19_006650).
Sulfate <=> Adenylyl sulfate. ATP + Sulfate <=> Diphosphate + Adenylyl sulfate (R00529, EC 2.7.7.4). Catalysed by sulfate adenylyltransferase subunit 2: cysD-1 (PPGU19_024860).
Sulfite <=> Hydrogen sulfide. Hydrogen sulfide + 3 NADP+ + 3 H2O <=> Sulfite + 3 NADPH + 3 H+ (R00858, EC 1.8.1.2). Catalysed by sulfite reductase (NADPH) hemoprotein beta-component: cysI (PPGU19_024890).
[Protein]-S8-aminomethyldihydrolipoyllysine + Tetrahydrofolate <=> Dihydrolipoylprotein + 5,10-Methylenetetrahydrofolate + Ammonia (R04125, EC 2.1.2.10). Catalysed by glycine cleavage system T protein (aminomethyltransferase): gcvT.
1,6-Anhydro-N-acetyl-beta-muramate <=> N-Acetylmuramic acid 6-phosphate. ATP + 1,6-Anhydro-N-acetyl-beta-muramate + H2O <=> ADP + N-Acetylmuramic acid 6-phosphate (R12755, EC 2.7.1.170). Catalysed by anhydro-N-acetylmuramic acid kinase: anmK (PPGU19_029350).
3-Phosphonooxypyruvate <=> O-Phospho-L-serine. O-Phospho-L-serine + 2-Oxoglutarate <=> 3-Phosphonooxypyruvate + L-Glutamate (R04173, EC 2.6.1.52). Catalysed by phosphoserine aminotransferase: serC-1.
Phenylpyruvate <=> L-Phenylalanine. L-Phenylalanine + 2-Oxoglutarate <=> Phenylpyruvate + L-Glutamate (R00694, EC 2.6.1.9). Catalysed by histidinol-phosphate aminotransferase: hisC1, hisC2_1, hisC2_2.
4-Aminobutanoate <=> Succinate semialdehyde. 4-Aminobutanoate + 2-Oxoglutarate <=> Succinate semialdehyde + L-Glutamate (R01648, EC 2.6.1.19). Catalysed by 4-aminobutyrate aminotransferase: gabT (PPGU19_035360).
alpha-D-Glucose 6-phosphate <=> D-Glucose 1-phosphate. D-Glucose 1-phosphate <=> alpha-D-Glucose 6-phosphate (R00959, EC 5.4.2.2). Catalysed by phosphomannomutase / phosphoglucomutase: pgm.
Choline <=> Betaine aldehyde. Choline + Acceptor <=> Betaine aldehyde + Reduced acceptor (R01025, EC 1.1.99.1). Catalysed by choline dehydrogenase: betA (PPGU19_039290).
D-Glucose 1-phosphate <=> D-Glucose 6-phosphate (R08639, EC 5.4.2.2). Catalysed by phosphomannomutase / phosphoglucomutase: pgm.
Hexadecanoic acid <=> Palmitoyl-CoA. ATP + Hexadecanoic acid + CoA <=> AMP + Palmitoyl-CoA + Diphosphate (R01280, EC 6.2.1.3). Catalysed by long-chain-fatty-acid---CoA ligase: fadD_1 (PPGU19_020170), fadD_2 (PPGU19_030570).
Ubiquinone + NADH + H+ => Ubiquinol + NAD+. Ubiquinone + NADH + H+ + 4 H+ <=> Ubiquinol + NAD+ + 4 H+ (R11945, EC 7.1.1.2). Catalysed by NADH-quinone oxidoreductase subunit A: nuoA (PPGU19_022760); NADH-quinone oxidoreductase subunit D: nuoD (PPGU19_022730); NADH-quinone oxidoreductase subunit F: nuoF (PPGU19_022710); NADH-quinone oxidoreductase subunit H: nuoH (PPGU19_022690); NADH-quinone oxidoreductase subunit I: nuoI (PPGU19_022680); NADH-quinone oxidoreductase subunit J: nuoJ (PPGU19_022670); NADH-quinone oxidoreductase subunit L: nuoL (PPGU19_022650); NADH-quinone oxidoreductase subunit M: nuoM_1 (PPGU19_022640), nuoM_2 (PPGU19_051790); NADH-quinone oxidoreductase subunit N: nuoN (PPGU19_022630).
D-Ribose 5-phosphate <=> 5-Phospho-alpha-D-ribose 1-diphosphate. ATP + D-Ribose 5-phosphate <=> AMP + 5-Phospho-alpha-D-ribose 1-diphosphate (R01049, EC 2.7.6.1). Catalysed by ribose-phosphate pyrophosphokinase: prs (PPGU19_003290).
2-Oxoadipate <=> Glutaryl-CoA. 2-Oxoadipate + CoA + NAD+ <=> Glutaryl-CoA + CO2 + NADH + H+ (R01933, EC 1.2.1.-). Catalysed by 2-oxoglutarate dehydrogenase E2 component (dihydrolipoamide succinyltransferase): sucB (PPGU19_020350).
Malonyl-[acyl-carrier protein] + Hexadecanoyl-[acp] <=> 3-Oxostearoyl-[acp]. Hexadecanoyl-[acp] + Malonyl-[acyl-carrier protein] <=> 3-Oxostearoyl-[acp] + Acyl-carrier protein + CO2 (R07762, EC 2.3.1.179). Catalysed by 3-oxoacyl-[acyl-carrier-protein] synthase II: fabF_1, fabF_2.
(2E)-Octadecenoyl-[acp] <=> Octadecanoyl-[acyl-carrier protein]. (2E)-Octadecenoyl-[acp] + NADH + H+ <=> Octadecanoyl-[acyl-carrier protein] + NAD+ (R07765, EC 1.3.1.9). Catalysed by enoyl-[acyl-carrier protein] reductase I: fabI_1.
Poly-beta-hydroxybutyrate <=> (R)-3-((R)-3-Hydroxybutanoyloxy)butanoate. Poly-beta-hydroxybutyrate + H2O <=> Poly[(R)-3-hydroxybutanoate]x + (R)-3-((R)-3-Hydroxybutanoyloxy)butanoate (R05118, EC 3.1.1.75). Catalysed by poly(3-hydroxybutyrate) depolymerase: PPGU19_070600.
3-Oxopropanoate <=> beta-Alanine. beta-Alanine + 2-Oxoglutarate <=> 3-Oxopropanoate + L-Glutamate (R00908, EC 2.6.1.19). Catalysed by 4-aminobutyrate aminotransferase: gabT.
L-Glutamate <=> L-Glutamine. L-Glutamine + H2O <=> L-Glutamate + Ammonia (R00256, EC 3.5.1.2, 6.3.5.5). Catalysed by glutaminase: glsA (PPGU19_098220); carbamoyl-phosphate synthase large subunit: carB; carbamoyl-phosphate synthase small subunit: carA.
